1262998.0 (lanl/friendlyNets): Starch and sucrose metabolism
Organism: Firmicutes bacterium CAG:102
6 reactions and 5 genes.
The model file names no subsystems; reactions are grouped by the subsystem or pathway that their identifiers have in BiGG, VMH, KEGG or MetaCyc, so a group may be only a fragment of its pathway.

1. ATP:alpha-D-glucose-1-phosphate adenylyltransferase, EC 2.7.7.27
   ATP + Glucose-1-phosphate => ADPglucose + PPi  (cytosol)
   Genes: CCX40133.1 or CCX40134.1

2. Maltose:phosphate 1-beta-D-glucosyltransferase, EC 2.4.1.8
   Phosphate + Maltose <=> beta-D-Glucose 1-phosphate + D-Glucose  (cytosol)
   Genes: CCX39202.1

3. Amylomaltase (maltotetraose), EC 2.4.1.25, 2.4.1.8, 3.2.1.20
   Maltose + Maltotetraose <=> D-Glucose + Maltopentaose  (cytosol)
   Genes: CCX39603.1

4. Amylomaltase (maltopentaose), EC 2.4.1.25, 2.4.1.8, 3.2.1.20
   Maltose + Maltopentaose <=> Maltohexaose + D-Glucose  (cytosol)
   Genes: CCX39603.1

5. Amylomaltase (maltotriose), EC 2.4.1.25, 2.4.1.8, 3.2.1.20
   Amylotriose + Maltose <=> D-Glucose + Maltotetraose  (cytosol)
   Genes: CCX39603.1

6. cellobiose glucohydrolase, EC 3.2.1.21, 3.2.1.74
   CELB + H2O => 2 D-Glucose  (cytosol)
   Genes: CCX40274.1

Genes: CCX39603.1, CCX40133.1, CCX40134.1, CCX39202.1, CCX40274.1